Carbapenem biosynthesis - Bacillus cereus AH820
KEGG pathway bcu00332
Organism: Bacillus cereus AH820 (Prokaryotes > Bacteria > Bacilli > Bacillus)
Projected from a reference pathway through KEGG orthologs, so not all of it need apply to this organism.
Class: Metabolism > Biosynthesis of other secondary metabolites

[Reactions]
* L-Glutamate => L-Glutamyl 5-phosphate. ATP + L-Glutamate <=> ADP + L-Glutamyl 5-phosphate (R00239, EC 2.7.2.11). Catalysed by glutamate 5-kinase: proB (BCAH820_2989).
* L-Glutamyl 5-phosphate => L-Glutamate 5-semialdehyde. L-Glutamate 5-semialdehyde + Orthophosphate + NADP+ <=> L-Glutamyl 5-phosphate + NADPH + H+ (R03313, EC 1.2.1.41). Catalysed by glutamate-5-semialdehyde dehydrogenase: proA (BCAH820_2988).
